One subsystem of bin_45 (msysbio/microbetag), a genome-scale metabolic model of an organism or community that the file does not name: 3 reactions.
The model file names no subsystems; reactions are grouped by the subsystem or pathway that their identifiers have in BiGG, VMH, KEGG or MetaCyc, so a group may be only a fragment of its pathway.

- H2O + Acetyl-CoA + Acetoacetyl-CoA → HMG-CoA + CoA + H+ in the cytosol. acetyl-CoA:acetoacetyl-CoA C-acetyltransferase (thioester-hydrolysing, carboxymethyl-forming) (EC 2.3.3.10, 4.1.3.5), no gene assigned.
- Succinate + Acetoacetyl-CoA → Succinyl-CoA + Acetoacetate in the cytosol. succinyl-CoA:acetoacetate CoA-transferase (EC 2.8.3.5), no gene assigned.
- Acetyl-CoA + Acetoacetate → HMG-CoA in the cytosol. (S)-3-hydroxy-3-methylglutaryl-CoA acetoacetate-lyase (acetyl-CoA-forming) (EC 4.1.3.4), no gene assigned.

Subsystem: Synthesis and degradation of ketone bodies